Nucleotide excision repair - Chlamydia trachomatis L2/434/Bu(i)
KEGG pathway ctli03420
Organism: Chlamydia trachomatis L2/434/Bu(i) (Prokaryotes > Bacteria > Chlamydiota > Chlamydia)
Derived from the reference map by orthology, which does not show that the pathway is active here.
Only part of this genome's gene assignments is listed here.
Class: Genetic Information Processing > Replication and repair

Nucleotide excision repair (NER) is a mechanism to recognize and repair bulky DNA damage caused by compounds, environmental carcinogens, and exposure to UV-light. In humans hereditary defects in the NER pathway are linked to at least three diseases: xeroderma pigmentosum (XP), Cockayne syndrome (CS), and trichothiodystrophy (TTD). The repair of damaged DNA involves at least 30 polypeptides within two different sub-pathways of NER known as transcription-coupled repair (TCR-NER) and global genome repair (GGR-NER). TCR refers to the expedited repair of lesions located in the actively transcribed strand of genes by RNA polymerase II (RNAP II). In GGR-NER the first step of damage recognition involves XPC-hHR23B complex together with XPE complex (in prokaryotes, uvrAB complex). The following steps of GGR-NER and TCR-NER are similar.

Genes:
  CTLINITIAL_02115: NAD-dependent DNA ligase LigA [K01972; EC 6.5.1.2]
  CTLINITIAL_04550: ATP-dependent DNA helicase [K03657; EC 5.6.2.4]
  CTLINITIAL_00625: transcription-repair coupling factor [K03723; EC 5.6.2.4]
